AGORA2 Escherichia coli 96 0428: O-glycan degradation
Organism: Escherichia coli 96 0428
5 reactions and 3 genes.

1. GD1b synthase (GD1BS)
   CMP-N-acetyl-beta-neuraminate(2-) + ganglioside GM1 <=> CMP + GD1b + H+  (cytosol)
   Genes: BE38_RS20955 or WP_000347215.1

2. GD2 synthase (GD2S)
   N-Acetyl-D-galactosaminyl-1,4-beta-N-acetylneuraminyl-2,3-alpha-D- galactosyl-1,4-beta-D-glucosylceramide + CMP-N-acetyl-beta-neuraminate(2-) <=> CMP + GD2 + H+  (cytosol)
   Genes: WP_000347215.1 or BE38_RS20955

3. GQ1 synthase (GQ1S)
   CMP-N-acetyl-beta-neuraminate(2-) + GT1a <=> CMP + GQ1 + H+  (cytosol)
   Genes: WP_000347215.1 or BE38_RS20955

4. GT1b synthase (GT1BS)
   CMP-N-acetyl-beta-neuraminate(2-) + N-acetylneuraminosyl-D-galactosyl-N-acetyl-D-galactosaminyl-(N-acetylneuraminosyl)-D-galactosyl-D-glucosylceramide dianion <=> CMP + GT1b + H+  (cytosol)
   Genes: BE38_RS20955 or WP_000347215.1

5. Sialidase, Cytosol (Neu2) (NEU23)
   GT1b + H2O => N-acetylneuraminate + GD1b  (cytosol)
   Genes: WP_000871478.1